Pentose phosphate pathway in Treponema denticola ATCC 35405
Subsystem of KBase model GCF_000008185.1, a genome-scale metabolic model of Treponema denticola ATCC 35405. It holds 6 reactions and 7 genes.
The model file names no subsystems; reactions are grouped by the subsystem or pathway that their identifiers have in BiGG, VMH, KEGG or MetaCyc, so a group may be only a fragment of its pathway.

- ATP + 2-keto-3-deoxygluconate <=> ADP + H+ + 2-Keto-3-deoxy-6-phosphogluconate in the cytosol. ATP:2-dehydro-3-deoxy-D-gluconate 6-phosphotransferase (EC 2.7.1.178, 2.7.1.45), encoded by TDE_RS13335.
- deoxyribose-5-phosphate <=> Acetaldehyde + Glyceraldehyde3-phosphate in the cytosol. 2-deoxy-D-ribose-5-phosphate acetaldehyde-lyase (D-glyceraldehyde-3-phosphate-forming) (EC 4.1.2.4), encoded by deoC.
- Glyceraldehyde3-phosphate + Sedoheptulose7-phosphate <=> ribose-5-phosphate + D-Xylulose5-phosphate in the cytosol. Sedoheptulose-7-phosphate:D-glyceraldehyde-3-phosphate glycolaldehyde transferase (EC 2.2.1.1), encoded by tkt.
- ribose-5-phosphate <=> D-Ribulose5-phosphate in the cytosol. D-ribose-5-phosphate aldose-ketose-isomerase (EC 5.3.1.6), encoded by rpiA or TDE_RS01720.
- D-Ribulose5-phosphate <=> D-Xylulose5-phosphate in the cytosol. D-Ribulose-5-phosphate 3-epimerase (EC 5.1.3.1), encoded by rpe.
- ATP + ribose-5-phosphate <=> AMP + H+ + PRPP in the cytosol. ATP:D-ribose-5-phosphate diphosphotransferase (EC 2.7.6.1), encoded by TDE_RS12820.